Pyrimidine catabolism in Escherichia coli 3 2608
Subsystem of AGORA2 Escherichia coli 3 2608, a genome-scale metabolic model of Escherichia coli 3 2608, version 2.01. It holds 16 reactions and 18 genes.

1. ATP:2-deoxy-5-hydroxymethylcytidine-5-diphosphate phosphotransferase
   2-Deoxy-5-hydroxymethylcytidine-5-diphosphate + ATP ⇌ 2-Deoxy-5-hydroxymethylcytidine-5-triphosphate + ADP  (cytosol)
   Genes: WP_000963837.1

2. Cytosine Deaminase, EC 3.5.4.1
   cytosine + Water + proton → Ammonium + uracil  (cytosol)
   Genes: EC32608_RS03935 or WP_001299008.1
   Rhea 20608; KEGG R00974; MetaNetX MNXR96927

3. Pyrimidine-Nucleoside Phosphorylase (Uracil), EC 2.4.2.2, 2.4.2.3
   hydrogenphosphate + Uridine ⇌ alpha-D-Ribose 1-phosphate + uracil  (cytosol)
   Genes: WP_000045180.1 or EC32608_RS08670
   Rhea 24391; KEGG R01876; MetaNetX MNXR103377

4. dCTP aminohydrolase (dUMP-forming)
   dCTP + 2 Water → dUMP + Ammonium + Diphosphate  (cytosol)
   Genes: WP_000553544.1 or EC32608_RS17660
   MetaNetX MNXR93919

5. 5-Nucleotidase (dUMP), EC 3.1.3.5, 3.1.3.89
   dUMP + Water → Deoxyuridine + hydrogenphosphate  (cytosol)
   Genes: EC32608_RS03225 or EC32608_RS14715
   Rhea 29358; KEGG R02102; MetaNetX MNXR102028

6. Dihydropyrimidinase (5, 6-Dihydrouracil), EC 3.5.2.2
   5,6-dihydrouracil + Water → N-carbamoyl-beta-alaninate + proton  (cytosol)
   Genes: EC32608_RS06680
   Rhea 16124; KEGG R02269; MetaNetX MNXR97432

7. Dihydropyrimidinase (Dihydrothymine), EC 3.5.2.2
   5,6-dihydrothymine + Water → 3-Ureidoisobutyrate + proton  (cytosol)
   Genes: EC32608_RS06680
   MetaNetX MNXR97433

8. DUTP Diphosphatase, EC 3.6.1.-, 3.6.1.23, 3.6.1.9
   dUTP + Water → dUMP + proton + Diphosphate  (cytosol)
   Genes: (WP_000976074.1 or EC32608_RS09635) or (WP_001305111.1 or EC32608_RS12500 or WP_000892317.1)
   Rhea 10251; KEGG R02100; MetaNetX MNXR97822

9. 5-Methylcytosine aminohydrolase, EC 3.5.4.1
   5-Methylcytosine + Water + proton → Ammonium + Thymine  (cytosol)
   Genes: EC32608_RS03935 or WP_001299008.1
   MetaNetX MNXR83288

10. Thymidine Phosphorylase, EC 2.4.2.2, 2.4.2.4
   hydrogenphosphate + Thymidine ⇌ 2-Deoxy-D-ribose 1-phosphate + Thymine  (cytosol)
   Genes: WP_000477808.1 or EC32608_RS05585
   KEGG R01570; MetaNetX MNXR104887

11. 5-Nucleotidase (UMP), EC 3.1.3.5
   Water + UMP → hydrogenphosphate + Uridine  (cytosol)
   Genes: EC32608_RS03225
   Rhea 29362; KEGG R00963; MetaNetX MNXR102032

12. 5-Nucleotidase (dCMP), EC 3.1.3.5, 3.1.3.89
   dCMP + Water → Deoxycytidine + hydrogenphosphate  (cytosol)
   Genes: EC32608_RS03225
   Rhea 29366; KEGG R01664; MetaNetX MNXR102033

13. Deoxycytidine Deaminase, EC 3.5.4.5
   Deoxycytidine + Water + proton → Deoxyuridine + Ammonium  (cytosol)
   Genes: (EC32608_RS17660 or WP_000553544.1) or EC32608_RS03010
   Rhea 13436; KEGG R02485; MetaNetX MNXR97207

14. 5-Nucleotidase (CMP), EC 3.1.3.5, 3.1.3.91
   CMP + Water → Cytidine + hydrogenphosphate  (cytosol)
   Genes: EC32608_RS03225
   Rhea 29370; KEGG R00511; MetaNetX MNXR102034

15. Cytidine Deaminase, EC 3.5.4.5
   Cytidine + Water + proton → Ammonium + Uridine  (cytosol)
   Genes: (EC32608_RS17660 or WP_000553544.1) or EC32608_RS03010
   Rhea 16072; KEGG R01878; MetaNetX MNXR97039

16. 5-Nucleotidase (dTMP), EC 3.1.3.35, 3.1.3.5, 3.1.3.89
   dTMP + Water → hydrogenphosphate + Thymidine  (cytosol)
   Genes: EC32608_RS03225
   Rhea 11083; KEGG R01569; MetaNetX MNXR102035

Genes: WP_000963837.1, EC32608_RS03935, WP_001299008.1, EC32608_RS17660, WP_000553544.1, EC32608_RS03010, EC32608_RS06680, WP_000976074.1, EC32608_RS09635, WP_001305111.1, EC32608_RS12500, WP_000892317.1, EC32608_RS03225, EC32608_RS14715, WP_000045180.1, EC32608_RS08670, WP_000477808.1, EC32608_RS05585